One subsystem of SRR9220299.asm1 (Gibbons-Lab/2021_microbiome_course_data), a genome-scale metabolic model of an organism or community that the file does not name: 75 reactions and 1 gene.
The model file names no subsystems; reactions are grouped by the subsystem or pathway that their identifiers have in BiGG, VMH, KEGG or MetaCyc, so a group may be only a fragment of its pathway.

1. 4-aminobutyrate transport via diffusion (extracellular to periplasm)
   4-Aminobutanoate [extracellular space] <-> 4-Aminobutanoate [periplasm]

2. N-Acetyl-D-glucosamine transport via diffusion (extracellular to periplasm)
   N-Acetyl-D-glucosamine [extracellular space] <-> N-Acetyl-D-glucosamine [periplasm]

3. Adenine transport via diffusion (extracellular to periplasm)
   Adenine [extracellular space] <-> Adenine [periplasm]

4. AEP transport via diffusion extracellular to periplasm
   2-Aminoethylphosphonate [extracellular space] <-> 2-Aminoethylphosphonate [periplasm]

5. L-alanine transport via diffusion (extracellular to periplasm)
   L-Alanine [extracellular space] <-> L-Alanine [periplasm]

6. GlcNAc-anhMurNAc transport via diffusion (extracellular to periplasm)
   N-Acetyl-D-glucosamine(anhydrous)N-Acetylmuramic acid [extracellular space] <-> N-Acetyl-D-glucosamine(anhydrous)N-Acetylmuramic acid [periplasm]

7. Arbutin transport via diffusion (extracellular to periplasm)
   Arbutin [extracellular space] -> Arbutin [periplasm]

8. L-arabinose transport via diffusion (extracellular to periplasm)
   L-Arabinose [extracellular space] <-> L-Arabinose [periplasm]

9. L-arginine transport via diffusion (extracellular to periplasm)
   L-Arginine [extracellular space] <-> L-Arginine [periplasm]

10. Arsenite transport via diffusion (extracellular to periplasm)
   Arsenite [extracellular space] <-> Arsenite [periplasm]

11. L-aspartate transport via diffusion (extracellular to periplasm)
   L-Aspartate [extracellular space] <-> L-Aspartate [periplasm]

12. Beta-alanine transport via diffusion (extracellular to periplasm)
   Beta-Alanine [extracellular space] <-> Beta-Alanine [periplasm]

13. Cadmium (Cd+2) transport via diffusion (extracellular to periplasm)
   Cadmium [extracellular space] <-> Cadmium [periplasm]

14. Choline transport via diffusion (extracellular to periplasm)
   Choline [extracellular space] <-> Choline [periplasm]

15. Chitobiose transport via diffusion (extracellular to periplasm)
   N,N'-diacetylchitobiose [extracellular space] <-> N,N'-diacetylchitobiose [periplasm]

16. Citrate transport via diffusion (extracellular to periplasm)
   Citrate [extracellular space] <-> Citrate [periplasm]

17. Cellobiose transport transport via diffusion extracellular to periplasm
   Cellobiose [extracellular space] <-> Cellobiose [periplasm]

18. Chloride (Cl-1) transport via diffusion (extracellular to periplasm)
   Chloride [extracellular space] <-> Chloride [periplasm]

19. Chloramphenicol transport via diffusion (extracellular to periplasm)
   Chloramphenicol [extracellular space] <-> Chloramphenicol [periplasm]

20. CO2 transport via diffusion (extracellular to periplasm)
   CO2 [extracellular space] <-> CO2 [periplasm]
   Genes: none (spontaneous)

21. L-carnitine transport via diffusion (extracellular to periplasm)
   L-Carnitine [extracellular space] <-> L-Carnitine [periplasm]

22. Decanoate transport via diffusion (extracellular to periplasm)
   Decanoate (n-C10:0) [extracellular space] <-> Decanoate (n-C10:0) [periplasm]

23. D-serine transport via diffusion (extracellular to periplasm)
   D-Serine [extracellular space] <-> D-Serine [periplasm]

24. Ethanolamine transport via diffusion (extracellular)
   Ethanolamine [extracellular space] <-> Ethanolamine [periplasm]

25. Iron (II) transport via diffusion (extracellular to periplasm)
   Fe2+ [extracellular space] <-> Fe2+ [periplasm]

26. Iron (III) transport via diffusion (extracellular to periplasm)
   Iron (Fe3+) [extracellular space] <-> Iron (Fe3+) [periplasm]

27. Glycero-3-phosphocholine transport via diffusion (extracellular to periplasm)
   Sn-Glycero-3-phosphocholine [extracellular space] <-> Sn-Glycero-3-phosphocholine [periplasm]

28. Glycero-3-phosphoethanolamine transport via diffusion (extracellular to periplasm)
   Sn-Glycero-3-phosphoethanolamine [extracellular space] <-> Sn-Glycero-3-phosphoethanolamine [periplasm]

29. Glycero-3-phospho-1-inositol transport via diffusion (extracellular to periplasm)
   Sn-Glycero-3-phospho-1-inositol [extracellular space] <-> Sn-Glycero-3-phospho-1-inositol [periplasm]

30. Glycerophosphserine transport via diffusion (extracellular to periplasm)
   Glycerophosphoserine [extracellular space] <-> Glycerophosphoserine [periplasm]

31. D-galactose transport via diffusion (extracellular to periplasm)
   D-Galactose [extracellular space] <-> D-Galactose [periplasm]

32. L-glutamine transport via diffusion (extracellular to periplasm)
   L-Glutamine [extracellular space] <-> L-Glutamine [periplasm]

33. Glycine betaine transport via diffusion (extracellular to periplasm)
   Glycine betaine [extracellular space] <-> Glycine betaine [periplasm]

34. H2O transport via diffusion (extracellular to periplasm)
   H2O [extracellular space] <-> H2O [periplasm]
   Genes: none (spontaneous)

35. L-histidine transport via diffusion (extracellular to periplasm)
   L-Histidine [extracellular space] <-> L-Histidine [periplasm]

36. L-homoserine transport via diffusion (extracellular to periplasm)
   L-Homoserine [extracellular space] <-> L-Homoserine [periplasm]

37. Hexanoate transport via diffusion (extracellular to periplasm)
   Hexanoate (n-C6:0) [extracellular space] <-> Hexanoate (n-C6:0) [periplasm]

38. Citrate transport via diffusion extracellular to periplasm
   Isocitrate [extracellular space] <-> Isocitrate [periplasm]

39. L-alanyl-L-glutamate transport via diffusion (extracellular to periplasm)
   L-alanine-L-glutamate [extracellular space] <-> L-alanine-L-glutamate [periplasm]

40. Lactose transport via diffusion (extracellular to periplasm)
   Lactose [extracellular space] <-> Lactose [periplasm]

41. L-lysine transport via diffusion (extracellular to periplasm)
   L-Lysine [extracellular space] <-> L-Lysine [periplasm]

42. D-mannose transport via diffusion (extracellular to periplasm)
   D-Mannose [extracellular space] <-> D-Mannose [periplasm]

43. Methanol transport via diffusion (extracellular to periplasm)
   Methanol [extracellular space] <-> Methanol [periplasm]
   Genes: none (spontaneous)

44. D-methionine transport via diffusion (extracellular to periplasm)
   D-Methionine [extracellular space] <-> D-Methionine [periplasm]

45. Magnesium (Mg+2) transport via diffusion (extracellular to periplasm)
   Magnesium [extracellular space] <-> Magnesium [periplasm]

46. S-methyl-L-methionine transport via diffusion (extracellular to periplasm)
   S-Methyl-L-methionine [extracellular space] <-> S-Methyl-L-methionine [periplasm]

47. Ammonia transport via diffusion (extracellular to periplasm)
   Ammonium [extracellular space] <-> Ammonium [periplasm]
   Genes: none (spontaneous)

48. Nickel transport via diffusion (extracellular to periplasm)
   Nickel [extracellular space] <-> Nickel [periplasm]

49. Nitrite transport via diffusion (extracellular to periplasm)
   Nitrite [extracellular space] <-> Nitrite [periplasm]

50. Nitrate transport via diffusion (extracellular to periplasm)
   Nitrate [extracellular space] <-> Nitrate [periplasm]

51. Oxygen transport via diffusion (extracellular to periplasm)
   O2 [extracellular space] <-> O2 [periplasm]
   Genes: none (spontaneous)

52. Octanoate transport via diffusion (extracellular to periplasm)
   Octanoate (n-C8:0) [extracellular space] <-> Octanoate (n-C8:0) [periplasm]

53. Ornithine transport via diffusion (extracellular to periplasm)
   Ornithine [extracellular space] <-> Ornithine [periplasm]

54. Phenethylacetaldehyde transport via diffusion (extracellular to periplasm)
   Phenylacetaldehyde [extracellular space] <-> Phenylacetaldehyde [periplasm]

55. Phenethylamine transport via diffusion (extracellular to periplasm)
   Phenethylamine [extracellular space] <-> Phenethylamine [periplasm]

56. L-phenylalanine transport via diffusion (extracellular to periplasm)
   L-Phenylalanine [extracellular space] <-> L-Phenylalanine [periplasm]

57. Propionate transport via diffusion
   Propionate (n-C3:0) [extracellular space] <-> Propionate (n-C3:0) [periplasm]

58. L-proline transport via diffusion (extracellular to periplasm)
   L-Proline [extracellular space] <-> L-Proline [periplasm]

59. Putrescine transport via diffusion (extracellular to periplasm)
   Putrescine [extracellular space] <-> Putrescine [periplasm]

60. Raffinose transport transport via diffusion extracellular to periplasm
   Raffinose [extracellular space] <-> Raffinose [periplasm]

61. Ribose transport via diffusion (extracellular to periplasm)
   D-Ribose [extracellular space] <-> D-Ribose [periplasm]

62. Selenate transport via diffusion (extracellular to periplasm)
   Selenate [extracellular space] <-> Selenate [periplasm]

63. Shikimate transport via diffusion (extracellular to periplasm)
   Shikimate [extracellular space] <-> Shikimate [periplasm]

64. Selenite transport via diffusion (extracellular to periplasm)
   Selenite [extracellular space] <-> Selenite [periplasm]

65. Sulfite transport via diffusion (extracellular to periplasm)
   Sulfite [extracellular space] <-> Sulfite [periplasm]

66. Sulfate transport via diffusion (extracellular to periplasm)
   Sulfate [extracellular space] <-> Sulfate [periplasm]

67. Sucrose transport transport via diffusion (extracellular to periplasm)
   Sucrose [extracellular space] <-> Sucrose [periplasm]

68. Sucrose transport via permease
   Sucrose [periplasm] -> Sucrose [cytosol]
   Genes: k141_248_24

69. Tetrathionate transport via diffusion extracellular to periplasm
   Tetrathionate [extracellular space] <-> Tetrathionate [periplasm]

70. Trehalose transport via diffusion (extracellular to periplasm)
   Trehalose [extracellular space] <-> Trehalose [periplasm]

71. L-tryptophan transport via diffusion (extracellular to periplasm)
   L-Tryptophan [extracellular space] <-> L-Tryptophan [periplasm]

72. L-tyrosine transport via diffusion (extracellular to periplasm)
   L-Tyrosine [extracellular space] <-> L-Tyrosine [periplasm]

73. Uric acid transport
   Urate [extracellular space] <-> Urate [periplasm]

74. Uracil transport via diffusion (extracellular to periplasm)
   Uracil [extracellular space] <-> Uracil [periplasm]

75. D-xylose transport via diffusion (extracellular to periplasm)
   D-Xylose [extracellular space] <-> D-Xylose [periplasm]

Subsystem: Transport, Outer Membrane Porin